UTI89 (PaulineGHG/aucomana): autoinducer AI-2 biosynthesis I
Organism: an organism or community that the file does not name
4 reactions and 2 genes.

- S-adenosyl-L-homocysteine + H2O -> S-ribosyl-L-homocysteine + adenine in the cytosol. S-Adenosyl-L-homocysteine homocysteinylribohydrolase, encoded by UTI89_C0175.
- S-ribosyl-L-homocysteine -> L-homocysteine + autoinducer 2 in the cytosol. S-ribosylhomocysteinase, encoded by UTI89_C3049.
- autoinducer 2 -> (2R,4S)-2-methyl-2,4-dihydroxydihydrofuran-3-one in the cytosol. RXN-10015, no gene assigned.
- (2R,4S)-2-methyl-2,4-dihydroxydihydrofuran-3-one + H2O -> (2R,4S)-2-methyl-2,3,3,4-tetrahydroxytetrahydrofuran in the cytosol. RXN-10017, no gene assigned.